Pathway: Pentose and glucuronate interconversions - Thermoanaerobacterium thermosaccharolyticum M0795
KEGG pathway tto00040
Organism: Thermoanaerobacterium thermosaccharolyticum M0795 (Prokaryotes > Bacteria > Clostridia > Thermoanaerobacterium)
The steps and any description are KEGG's general ones. This genome's genes are matched to them by orthology.
Class: Metabolism > Carbohydrate metabolism

## Glucuronate degradation, glucuronate => pyruvate + glyceraldehyde-3P (module M00061, complete in this genome)
1. D-Glucuronate <=> D-Fructuronate (R01482, EC 5.3.1.12). Catalysed by glucuronate isomerase: Thethe_02454.
2. D-Fructuronate <=> D-Mannonate. D-Mannonate + NAD+ <=> D-Fructuronate + NADH + H+ (R02454, EC 1.1.1.57). Catalysed by fructuronate reductase: Thethe_02437.
3. D-Mannonate <=> 2-Dehydro-3-deoxy-D-gluconate. D-Mannonate <=> 2-Dehydro-3-deoxy-D-gluconate + H2O (R05606, EC 4.2.1.8). Catalysed by mannonate dehydratase: Thethe_00934.
4. 2-Dehydro-3-deoxy-D-gluconate <=> 2-Dehydro-3-deoxy-6-phospho-D-gluconate. ATP + 2-Dehydro-3-deoxy-D-gluconate <=> ADP + 2-Dehydro-3-deoxy-6-phospho-D-gluconate (R01541, EC 2.7.1.45). Catalysed by 2-dehydro-3-deoxygluconokinase: Thethe_02531.
5. 2-Dehydro-3-deoxy-6-phospho-D-gluconate <=> Pyruvate + D-Glyceraldehyde 3-phosphate. 2-Dehydro-3-deoxy-6-phospho-D-gluconate <=> D-Glyceraldehyde 3-phosphate + Pyruvate (R05605, EC 4.1.2.14). Catalysed by 2-dehydro-3-deoxyphosphogluconate aldolase / (4S)-4-hydroxy-2-oxoglutarate aldolase: Thethe_01917, Thethe_02532; 2-dehydro-3-deoxy-phosphogluconate aldolase: Thethe_01681.

## Galacturonate degradation, bacteria, galacturonate => pyruvate + glyceraldehyde-3P (module M00631, complete in this genome)
1. D-Galacturonate <=> D-Tagaturonate (R01983, EC 5.3.1.12). Catalysed by glucuronate isomerase: Thethe_02454.
2. D-Tagaturonate => D-Altronate. D-Altronate + NAD+ <=> D-Tagaturonate + NADH + H+ (R02555, EC 1.1.1.58). Catalysed by tagaturonate reductase: Thethe_02446.
3. D-Altronate => 2-Dehydro-3-deoxy-D-gluconate. D-Altronate <=> 2-Dehydro-3-deoxy-D-gluconate + H2O (R01540, EC 4.2.1.7). Catalysed by altronate hydrolase: Thethe_02445.
4. 2-Dehydro-3-deoxy-D-gluconate <=> 2-Dehydro-3-deoxy-6-phospho-D-gluconate. Reaction R01541 (Thethe_02531), as in step 4 of module M00061.
5. 2-Dehydro-3-deoxy-6-phospho-D-gluconate <=> Pyruvate + D-Glyceraldehyde 3-phosphate. Reaction R05605 (Thethe_01917, Thethe_02532, Thethe_01681), as in step 5 of module M00061.

## Further reactions
- UDP-glucose <=> UDP-glucuronate. UDP-glucose + H2O + 2 NAD+ <=> UDP-glucuronate + 2 NADH + 2 H+ (R00286, EC 1.1.1.22). Catalysed by UDPglucose 6-dehydrogenase: Thethe_00869.
- Xylitol <=> D-Xylulose. Xylitol + NAD+ <=> D-Xylulose + NADH + H+ (R01896, EC 1.1.1.14). Catalysed by L-iditol 2-dehydrogenase: Thethe_01735.
- D-Xylulose <=> D-Xylulose 5-phosphate. ATP + D-Xylulose <=> ADP + D-Xylulose 5-phosphate (R01639, EC 2.7.1.17). Catalysed by xylulokinase: Thethe_00455, Thethe_02537, Thethe_02133.
- Digalacturonate => D-Galacturonate. Digalacturonate + H2O <=> 2 D-Galacturonate (R07413, EC 3.2.1.67). Catalysed by galacturan 1,4-alpha-galacturonidase: Thethe_02447.
- D-Glucose 1-phosphate => UDP-glucose. UTP + D-Glucose 1-phosphate <=> Diphosphate + UDP-glucose (R00289, EC 2.7.7.9). Catalysed by UTP--glucose-1-phosphate uridylyltransferase: Thethe_00973, Thethe_02090.
- D-Xylose <=> D-Xylulose (R01432, EC 5.3.1.5). Catalysed by xylose isomerase: Thethe_02538.
- 5-Dehydro-4-deoxy-D-glucuronate <=> (4S)-4,6-Dihydroxy-2,5-dioxohexanoate (R04383, EC 5.3.1.17). Catalysed by 4-deoxy-L-threo-5-hexosulose-uronate ketol-isomerase: Thethe_02435.
- 2-Dehydro-3-deoxy-D-gluconate <=> (4S)-4,6-Dihydroxy-2,5-dioxohexanoate. 2-Dehydro-3-deoxy-D-gluconate + NAD+ <=> (4S)-4,6-Dihydroxy-2,5-dioxohexanoate + NADH + H+ (R01542, EC 1.1.1.127). Catalysed by 2-dehydro-3-deoxy-D-gluconate 5-dehydrogenase: Thethe_02434.
- D-Tagaturonate <=> D-Fructuronate (R11624, EC 5.1.2.7). Catalysed by tagaturonate epimerase: Thethe_02441.
- D-Ribulose 5-phosphate <=> D-Xylulose 5-phosphate (R01529, EC 5.1.3.1). Catalysed by ribulose-phosphate 3-epimerase: Thethe_01484.
- D-Ribulose <=> D-Ribulose 5-phosphate. ATP + D-Ribulose <=> ADP + D-Ribulose 5-phosphate (R01526, EC 2.7.1.16). Catalysed by L-ribulokinase: Thethe_00661.
- L-Arabinose <=> L-Ribulose (R01761, EC 5.3.1.4). Catalysed by L-arabinose isomerase: Thethe_00660.
- L-Ribulose <=> L-Ribulose 5-phosphate. ATP + L-Ribulose <=> ADP + L-Ribulose 5-phosphate (R02439, EC 2.7.1.16). Catalysed by L-ribulokinase: Thethe_00661.
- L-Ribulose 5-phosphate <=> L-Xylulose 5-phosphate (R03244, EC 5.1.3.22). Catalysed by L-ribulose-5-phosphate 3-epimerase: Thethe_02443.
- L-Ribulose 5-phosphate <=> D-Xylulose 5-phosphate (R05850, EC 5.1.3.4). Catalysed by L-ribulose-5-phosphate 4-epimerase: Thethe_00662.

## Modules complete in this genome
- Glucuronate degradation, glucuronate => pyruvate + glyceraldehyde-3P (M00061)
- Galacturonate degradation, bacteria, galacturonate => pyruvate + glyceraldehyde-3P (M00631)
